SRR9275175.asm1 (Gibbons-Lab/2021_microbiome_course_data): genome-scale metabolic model of an organism or community that the file does not name
File SRR9275175.asm1.xml.gz in the GitHub repository Gibbons-Lab/2021_microbiome_course_data.
Description: This model was built with CarveMe version 1.5.1

The model has 2606 reactions, 1595 metabolites and 722 genes. Metabolites by compartment: cytosol 1034, extracellular space 281, periplasm 280.
The model file names no subsystems; reactions are grouped by the subsystem or pathway that their identifiers have in BiGG, VMH, KEGG or MetaCyc, so a group may be only a fragment of its pathway.

Subsystems (reactions, genes):
- Exchange and demand reactions: 275, 0
- Transport, Inner Membrane: 211, 68
- Transport: 157, 82
- Alternate Carbon Metabolism: 132, 111
- Cofactor and Prosthetic Group Biosynthesis: 124, 106
- Nucleotide Salvage Pathway: 120, 56
- Glycerophospholipid metabolism: 103, 15
- Transport, Outer Membrane Porin: 102, 3
- PHAs Metabolism: 94, 3
- Inorganic Ion Transport and Metabolism: 63, 53
- Amino Acid Metabolism: 53, 23
- Transport, Outer Membrane: 50, 10
- Cell Envelope Biosynthesis: 48, 34
- Nucleotide Metabolism: 47, 17
- Reactions with no subsystem: 42, 31
- Transport, extracellular: 39, 29
- Fatty Acid Metabolism: 33, 11
- Arginine and proline metabolism: 32, 18
- Murein Recycling: 30, 16
- Glycolysis / Gluconeogenesis: 29, 49
- Purine and Pyrimidine Biosynthesis: 28, 29
- Methionine Metabolism: 25, 21
- Oxidative Phosphorylation: 24, 32
- Tyrosine, Tryptophan, and Phenylalanine Metabolism: 21, 26
- Valine, leucine, and isoleucine metabolism: 20, 18
- Pyrimidine metabolism: 20, 7
- Folate Metabolism: 19, 21
- Cofactor and Prosthetic Group Metabolism: 19, 22
- Histidine metabolism: 18, 18
- Amino acids and related molecules: 17, 13
- Threonine and Lysine Metabolism: 17, 22
- Cysteine Metabolism: 16, 24
- Pyruvate metabolism: 16, 20
- Nitrogen metabolism: 16, 11
- Transport, solvent extrusion: 16, 6
- Butanoate metabolism: 15, 14
- Membrane Lipid Metabolism: 15, 12
- Citric Acid Cycle: 15, 15
- Glycine and Serine Metabolism: 15, 20
- Pentose phosphate pathway: 15, 20
- Murein Biosynthesis: 13, 6
- Purine metabolism: 12, 6
- Starch and sucrose metabolism: 12, 9
- Xenobiotic tolerance: 11, 3
- ATP-driven transport: 10, 7
- Alanine and Aspartate Metabolism: 9, 12
- Fructose and mannose metabolism: 8, 7
- Transport of unknown mechanism: 8, 1
- Carbohydrates and related molecules: 8, 5
- Lipid Metabolism: 8, 5
- Iron uptake and metabolism: 8, 4
- Polyprenyl Metabolism: 8, 4
- Valine, leucine and isoleucine degradation: 8, 7
- Glutamate metabolism: 8, 13
- Metabolite Repair: 8, 2
- Alternate Carbon, Levulinate Metabolism: 7, 2
- Carbohydrate Metabolism: 7, 4
- Methylglyoxal Metabolism: 7, 8
- Vitamins and Cofactor Biosynthesis: 7, 4
- Nucleotides: 7, 6
- Glycine, serine and threonine metabolism: 7, 8
- Fatty acid activation: 7, 6
- Central Metabolism: 6, 11
- Nucleotides and nucleic acids: 6, 3
- Transport, ABC system: 6, 6
- Secondary transporters: 6, 6
- Alternate Carbon and Nitrogen source, Amines and Polyamines Metabolism: 6, 1
- Folate biosynthesis: 6, 4
- NAD Metabolism: 6, 4
- Aromatic Compounds Degradation, B Ketoadipate pathway: 5, 0
- Lysine biosynthesis: 5, 5
- Fatty Acid Degradation: 5, 7
- Propanoate metabolism: 5, 4
- Thiamine metabolism: 5, 3
- Redox Metabolism: 5, 4
- Lysine metabolism: 5, 1
- Aromatic Compound degradation: 5, 3
- Galactose metabolism: 5, 4
- Glyoxylate and dicarboxylate metabolism: 5, 5
- Mannan Metabolism: 5, 2
- Lipids: 4, 6
- Selenoamino acid metabolism: 4, 5
- Stickland Reaction: 4, 3
- Alginate biosynthesis: 4, 2
- Sulfur metabolism: 4, 3
- Heavy Metal Tolerance: 4, 2
- Membrane bioenergetics: 4, 5
- Glyoxylate Metabolism: 4, 2
- Sterol Biosynthesis: 4, 1
- Fatty acid synthesis: 4, 6
- TCA cycle: 4, 7
- Terpenoid backbone biosynthesis: 4, 3
- Xylan Metabolism: 4, 2
- Energy Production and Conversion: 4, 3
- Anaplerotic Reactions: 4, 4
- Riboflavin metabolism: 3, 4
- Other Amino Acid Metabolism: 3, 2
- Nicotinate and nicotinamide metabolism: 3, 2
- One carbon pool by folate: 3, 4
- Pyrimidine catabolism: 3, 3
- Inositol phosphate metabolism: 3, 3
- Pantothenate and CoA biosynthesis: 2, 2
- Benzoate degradation: 2, 1
- aminophosphonate metabolism: 2, 2
- Phosphonate and phosphinate metabolism: 2, 2
- Coenzymes and prosthetic groups: 2, 2
- Purine metabolism (De novo): 2, 2
- Phenylalanine, tyrosine and tryptophan biosynthesis: 2, 3
- beta-Alanine metabolism: 2, 3
- Alanine, aspartate and glutamate metabolism: 2, 2
- Aromatic Compounds Degradation, Phenylacetyl CoA Catabolom: 2, 1
- Oxidoreduction of electron transfer metabolites: 2, 1
- Glucan Metabolism: 2, 2
- Nitrite metabolism: 2, 2
- Channel-type facilitator: 2, 4
- Respiratory chain: 2, 6
- Cell Wall/Membrane/Envelope Metabolism: 2, 2
- Biomass and maintenance functions: 2, 2
- Gluconeogenesis: 2, 0
- Vitamin B6 metabolism: 2, 1
- Inorganic polyphosphates metabolism: 2, 1
- Aminosugar metabolism: 2, 5
- PHB byosynthesis: 1, 0
- Pentose and glucuronate interconversions: 1, 1
- Aminosugars metabolism: 1, 0
- Alternate Carbon, Butanediol Metabolism: 1, 1
- Vitamins & Cofactor Biosynthesis: 1, 0
- Amino acid metabolism: Cysteine and Methionine metabolism: 1, 1
- IMP Biosynthesis: 1, 2
- Glycerolipid metabolism: 1, 2
- 1 2 Propanediol Catabolism: 1, 1
- Ubiquinone Biosynthesis: 1, 1
- ARG transport: 1, 1
- Cell Envelope Biosynthesis, Cellulose Metabolism: 1, 1
- Alternate Carbon and Nitrogen source, Nucleotide Metabolism: 1, 0
- Cellulose Metabolism: 1, 1
- Other function: 1, 1
- Alternate Carbon and Nitrogen source, D Amino acids Metabolism: 1, 0
- Pyrimidine Biosynthesis: 1, 1
- Methionine Salvage: 1, 0
- Energy Metabolism: 1, 2
- Phosphate and sulfur: 1, 0
- Cholesterol metabolism: 1, 3
- PEP-dependent transporter: 1, 0
- Vitamin B12 and protoheme metabolism: 1, 1
- Putative Transporters: 1, 0
- Photorespiration/Glyoxylate Degredation: 1, 1
- Alternate Carbon and Nitrogen source, Dipeptide Metabolism: 1, 0
- Calvin cycle/Pentose phosphate pathway: 1, 1
- Glutathione metabolism: 1, 1
- Teichoic acid biosynthesis: 1, 1
- Sulfite metabolism: 1, 0
- Citrate cycle (TCA cycle): 1, 1
- Fatty acid elongation: 1, 5
- Laminarine Metabolism: 1, 2
- Membrane Metabolism: 1, 2
- Photosynthesis: 1, 1
- Cofactor and Prosthetic Group Biosynthesis, Terpenoid backbone biosynthesis: 1, 1
- Cofactor biosynthesis: Folate biosynthesis: 1, 1
- Other: 1, 0
- Ubiquinone and other terpenoid-quinone biosynthesis: 1, 1
- Porphyrin and chlorophyll metabolism: 1, 1
- Phenylalanine metabolism: 1, 0
- CoA Biosynthesis: 1, 1
- Translation: 1, 1
- Pyridoxine Metabolism: 1, 1
- Raffinose Metabolism: 1, 1
- ROS Detoxification: 1, 1
- Glycogen and sucrose metabolism: 1, 1
- FUM transport: 1, 1
- Thiamin Biosynthesis: 1, 1
- Tryptophan metabolism: 1, 2

Biomass reaction Biomass reaction: 0.000223 10-Formyltetrahydrofolate + 0.513689 L-Alanine + 0.000223 S-Adenosyl-L-methionine + 0.295792 L-Arginine + 0.241055 L-Asparagine + 0.241055 L-Aspartate + 54.1248 ATP + 0.005205 Calcium + 0.005205 Chloride + 0.000576 Coenzyme A + 0.0001 Co2+ + 0.133508 CTP + 0.000709 Copper + 0.09158 L-Cysteine + 0.026166 DATP + 0.027017 DCTP + 0.027017 DGTP + 0.026166 DTTP + 0.000223 Flavin adenine dinucleotide oxidized + 0.006715 Fe2+ + 0.007808 Iron (Fe3+) + 0.26316 L-Glutamine + 0.26316 L-Glutamate + 0.612638 Glycine + 0.215096 GTP + 48.6015 H2O + 0.094738 L-Histidine + 0.290529 L-Isoleucine + 0.195193 Potassium + 0.450531 L-Leucine + 0.343161 L-Lysine + 0.153686 L-Methionine + 0.008675 Magnesium + 0.000223 5,10-Methylenetetrahydrofolate + 0.000691 Manganese + 0.0001 Menaquinol 8 + 0.001831 Nicotinamide adenine dinucleotide + 0.000447 Nicotinamide adenine dinucleotide phosphate + 0.185265 L-Phenylalanine + 0.221055 L-Proline + 0.000223 Pyridoxal 5'-phosphate + 0.000223 Riboflavin C17H20N4O6 + 0.215792 L-Serine + 0.004338 Sulfate + 0.000223 5,6,7,8-Tetrahydrofolate + 0.000223 Thiamine diphosphate + 0.253687 L-Threonine + 0.056843 L-Tryptophan + 0.137896 L-Tyrosine + 0.1 Undecaprenyl-diphospho-N-acetylmuramoyl-(N-acetylglucosamine)-L-ala-D-glu-meso-2,6-diaminopimeloyl-D-ala-D-ala + 0.144104 UTP + 0.423162 L-Valine + 0.000341 Zinc => 53.95 ADP + 53.95 H+ + 53.9457 Phosphate + 0.773903 Diphosphate